Two-component system - Campylobacter lari RM16712
KEGG pathway clm02020
Organism: Campylobacter lari RM16712 (Prokaryotes > Bacteria > Campylobacterota > Campylobacter)
Derived from the reference map by orthology, which does not show that the pathway is active here.
Class: Environmental Information Processing > Signal transduction

Interactions and regulation (reference wiring, genes placed by orthology):
  Key: -> activation, -| inhibition, => induced expression, =| repressed expression, --- binding, -+- dissociation, ..> indirect effect, -/- lost interaction, ... state change.
  UPTC16712_0134 [ciaR] => UPTC16712_0134 [ciaR]
  the complex of cheA + UPTC16712_0436 [mcp] group (UPTC16712_0436 [mcp], UPTC16712_1129 [mcp], UPTC16712_0548 [mcp], UPTC16712_0099 [mcp], UPTC16712_0149 [mcp], UPTC16712_1215 [mcp], UPTC16712_1323 [mcp], UPTC16712_1324 [mcp], UPTC16712_1549 [mcp]) + cheW -> cheY; cheB'; cheV (phosphorylation)
  cheB' -| UPTC16712_0436 [mcp] group (demethylation)
  cheR -> UPTC16712_0436 [mcp] group (methylation)

Genes:
  pstS (UPTC16712_0819): phosphate ABC transporter, periplasmic phosphate-binding protein [K02040]
  htrA (UPTC16712_0797): periplasmic heat shock serine protease HtrA, Do family [K04771; EC 3.4.21.107]
  flaC (UPTC16712_0573): flagellar secreted protein [K02406]
  flaA (UPTC16712_0168): flagellin [K02406]
  flaB (UPTC16712_0169): flagellin [K02406]
  fliA (UPTC16712_0242): RNA polymerase sigma28 factor [K02405]
  motA (UPTC16712_1333): flagellar motor protein [K02556]
  dnaA (UPTC16712_0001): chromosomal replication initiator protein [K02313]
  UPTC16712_0134: two-component system response regulator [K14983]
  dcuB (UPTC16712_0567): anaerobic C4-dicarboxylate transporter [K07792]
  csrA (UPTC16712_1057): carbon storage regulator [K03563]
  UPTC16712_0428: hypothetical protein, possible uridylyltransferase GlnD [K00990; EC 2.7.7.59]
  glnA (UPTC16712_1005): glutamine synthetase [K01915; EC 6.3.1.2]
  dctA (UPTC16712_1181): C4-dicarboxylate transport protein [K11103]
  rpoN (UPTC16712_0768): RNA polymerase sigma54 factor [K03092]
  hydC (UPTC16712_0729): [NiFe] hydrogenase, cytochrome b subunit [K03620]
  cheR (UPTC16712_0697): MCP protein methyltransferase [K00575; EC 2.1.1.80]
  UPTC16712_0436: Cache sensor-containing MCP-domain signal transduction protein [K03406]
  UPTC16712_1129: Cache sensor-containing MCP-domain signal transduction protein [K03406]
  UPTC16712_0548: MCP-domain signal transduction protein (DUF3365 domain) [K03406]
  UPTC16712_0099: MCP-domain signal transduction protein [K03406]
  UPTC16712_0149: MCP-domain signal transduction protein [K03406]
  UPTC16712_1215: PAS sensor-containing MCP-domain signal transduction protein [K03406]
  UPTC16712_1323: Cache sensor-containing MCP-domain signal transduction protein [K03406]
  UPTC16712_1324: Cache sensor-containing MCP-domain signal transduction protein [K03406]
  UPTC16712_1549: Cache sensor-containing MCP-domain signal transduction protein [K03406]
  cheW (UPTC16712_1360): purine-binding chemotaxis protein CheW [K03408]
  cheA (UPTC16712_1361): chemotaxis sensory histidine kinase [K03407; EC 2.7.13.3]
  cheY (UPTC16712_1260): chemotaxis regulatory protein [K03413]
  cheB' (UPTC16712_0696): MCP protein-glutamate methylesterase [K03412; EC 3.1.1.61, 3.5.1.44]
  cheV (UPTC16712_1362): chemotaxis signal transduction protein CheV [K03415]
  petA (UPTC16712_1099): ubiquinol cytochrome c oxidoreductase PetABC, 2Fe-2S subunit [K00411; EC 7.1.1.8]
  petB (UPTC16712_1098): ubiquinol cytochrome c oxidoreductase PetABC, cytochrome b subunit [K00412]
  petC (UPTC16712_1097): ubiquinol cytochrome c oxidoreductase PetABC, membrane-bound cytochrome c subunit [K00413]
  cccA (UPTC16712_0480): periplasmic monoheme cytochrome c553 [K08738]
  ccoN (UPTC16712_0371): cytochrome c oxidase CcoNOPQ, cbb3-type, subunit I [K00404; EC 7.1.1.9]
  ccoO (UPTC16712_0372): cytochrome c oxidase CcoNOPQ, cbb3-type, membrane-bound monoheme cytochrome c subunit II [K00405]
  ccoQ (UPTC16712_0373): cytochrome c oxidase CcoNOPQ, cbb3-type, subunit IV [K00407]
  ccoP (UPTC16712_0374): cytochrome c oxidase CcoNOPQ, cbb3-type, membrane-bound monoheme cytochrome c subunit III [K00406]
  UPTC16712_1128: low molecular weight protein-tyrosine-phosphatase [K25307; EC 3.1.3.48]
